A KEGG organism pathway
Organism: Francisella tularensis subsp. holarctica FSC200 (Prokaryotes > Bacteria > other Gammaproteobacteria > Francisella)
Genes are placed on KEGG's reference pathway by orthology. The organism may not use every step.

## Reactions
- beta-Alanine => Pantothenate. ATP + (R)-Pantoate + beta-Alanine <=> AMP + Diphosphate + Pantothenate (R02473, EC 6.3.2.1). Catalysed by pantoate--beta-alanine ligase: panC (FTS_0674).
- L-Aspartate => beta-Alanine. L-Aspartate <=> beta-Alanine + CO2 (R00489, EC 4.1.1.11, 4.1.1.15). Catalysed by aspartate 1-decarboxylase: panD (FTS_0673); glutamate decarboxylase: gad (FTS_1815).

The pathway described above: beta-Alanine metabolism - Francisella tularensis subsp. holarctica FSC200
KEGG pathway fti00410
Class: Metabolism > Metabolism of other amino acids
